A KEGG organism pathway
Organism: Xanthomonas cannabis DAR41331
Projected from a reference pathway through KEGG orthologs, so not all of it need apply to this organism.
Only part of this genome's gene assignments is listed here.

[Reaction sequence 1 (genes listed for only part of it)]
(1) L-Glutamate => L-Glutamyl-tRNA(Glu). tRNA(Glu) + L-Glutamate + ATP <=> L-Glutamyl-tRNA(Glu) + Diphosphate + AMP (R05578, EC 6.1.1.17). Catalysed by glutamyl-tRNA synthetase: gltX (RZV17_13675).
(2) L-Glutamyl-tRNA(Glu) => (S)-4-Amino-5-oxopentanoate. L-Glutamyl-tRNA(Glu) + NADPH + H+ <=> (S)-4-Amino-5-oxopentanoate + tRNA(Glu) + NADP+ (R04109, EC 1.2.1.70). Catalysed by glutamyl-tRNA reductase: hemA (RZV17_04860).
(3) (S)-4-Amino-5-oxopentanoate => 5-Aminolevulinate. Reaction R02272.
(4) 5-Aminolevulinate => Porphobilinogen. 2 5-Aminolevulinate <=> Porphobilinogen + 2 H2O (R00036, EC 4.2.1.24). Catalysed by porphobilinogen synthase: hemB (RZV17_18780).
(5) Porphobilinogen => Hydroxymethylbilane. 4 Porphobilinogen + H2O <=> Hydroxymethylbilane + 4 Ammonia (R00084, EC 2.5.1.61). Catalysed by hydroxymethylbilane synthase: hemC (RZV17_03230).
(6) Hydroxymethylbilane => Uroporphyrinogen III. Reaction R03165.
(7) Uroporphyrinogen III => Coproporphyrinogen III. Uroporphyrinogen III <=> Coproporphyrinogen III + 4 CO2 (R03197, EC 4.1.1.37). Catalysed by uroporphyrinogen decarboxylase: hemE (RZV17_14405).
(8) Coproporphyrinogen III => Protoporphyrinogen IX. Coproporphyrinogen III + Oxygen <=> Protoporphyrinogen IX + 2 CO2 + 2 H2O (R03220, EC 1.3.3.3). Catalysed by coproporphyrinogen III oxidase: hemF (RZV17_19095).
(9) Protoporphyrinogen IX => Protoporphyrin. Reaction R03222 or R09489 or R12605.
(10) Protoporphyrin => Heme. Reaction R00310.

[Further reactions]
- 1,4-Dihydroxy-2-naphthoyl-CoA => 1,4-Dihydroxy-2-naphthoate. 1,4-Dihydroxy-2-naphthoyl-CoA + H2O <=> 1,4-Dihydroxy-2-naphthoate + CoA (R07262, EC 3.1.2.28). Catalysed by 1,4-dihydroxy-2-naphthoyl-CoA hydrolase: RZV17_01020.
- Malonyl-[acyl-carrier protein] => Malonyl-[acp] methyl ester. S-Adenosyl-L-methionine + Malonyl-[acyl-carrier protein] <=> S-Adenosyl-L-homocysteine + Malonyl-[acp] methyl ester (R09543, EC 2.1.1.197). Catalysed by malonyl-CoA O-methyltransferase: bioC (RZV17_02005).
- Malonyl-[acp] methyl ester => 3-Ketoglutaryl-[acp] methyl ester. Malonyl-[acp] methyl ester + Malonyl-[acyl-carrier protein] <=> 3-Ketoglutaryl-[acp] methyl ester + CO2 + Acyl-carrier protein (R10115, EC 2.3.1.179). Catalysed by 3-oxoacyl-[acyl-carrier-protein] synthase II: fabF (RZV17_05630).
- Glutaryl-[acp] methyl ester => 3-Ketopimeloyl-[acp] methyl ester. Glutaryl-[acp] methyl ester + Malonyl-[acyl-carrier protein] <=> 3-Ketopimeloyl-[acp] methyl ester + CO2 + Acyl-carrier protein (R10119, EC 2.3.1.179). Catalysed by 3-oxoacyl-[acyl-carrier-protein] synthase II: fabF.
- Pimeloyl-[acyl-carrier protein] methyl ester => Pimeloyl-[acyl-carrier protein]. Pimeloyl-[acyl-carrier protein] methyl ester + H2O <=> Pimeloyl-[acyl-carrier protein] + Methanol (R09725, EC 3.1.1.85). Catalysed by pimeloyl-[acyl-carrier protein] methyl ester esterase: bioH (RZV17_02015).
- GTP => 2,5-Diamino-6-(5-phospho-D-ribosylamino)pyrimidin-4(3H)-one. GTP + 4 H2O <=> Formate + 2,5-Diamino-6-(5-phospho-D-ribosylamino)pyrimidin-4(3H)-one + 2 Orthophosphate (R00425, EC 3.5.4.25). Catalysed by GTP cyclohydrolase II: ribA (RZV17_17735); 3,4-dihydroxy 2-butanone 4-phosphate synthase / GTP cyclohydrolase II: ribB (RZV17_03965).
- D-Ribulose 5-phosphate => L-3,4-Dihydroxybutan-2-one 4-phosphate. D-Ribulose 5-phosphate <=> L-3,4-Dihydroxybutan-2-one 4-phosphate + Formate (R07281, EC 4.1.99.12). Catalysed by 3,4-dihydroxy 2-butanone 4-phosphate synthase / GTP cyclohydrolase II: ribB.
- 5-Amino-6-(1-D-ribitylamino)uracil + L-3,4-Dihydroxybutan-2-one 4-phosphate => 6,7-Dimethyl-8-(D-ribityl)lumazine. 5-Amino-6-(1-D-ribitylamino)uracil + L-3,4-Dihydroxybutan-2-one 4-phosphate <=> 6,7-Dimethyl-8-(D-ribityl)lumazine + 2 H2O + Orthophosphate (R04457, EC 2.5.1.78). Catalysed by 6,7-dimethyl-8-ribityllumazine synthase: ribH (RZV17_03970).
- Thiamin monophosphate => Thiamin diphosphate. ATP + Thiamin monophosphate <=> ADP + Thiamin diphosphate (R00617, EC 2.7.4.16). Catalysed by thiamine-monophosphate kinase: thiL (RZV17_03980).
- 2-Polyprenyl-6-hydroxyphenol => 2-Polyprenyl-6-methoxyphenol. 2-Polyprenyl-6-hydroxyphenol + S-Adenosyl-L-methionine <=> 2-Polyprenyl-6-methoxyphenol + S-Adenosyl-L-homocysteine (R08769, EC 2.1.1.222). Catalysed by 2-polyprenyl-6-hydroxyphenyl methylase / 3-demethylubiquinone-9 3-methyltransferase: ubiG (RZV17_11580).
- 2-Polyprenyl-6-methoxyphenol => 2-Methoxy-6-all-trans-polyprenyl-1,4-benzoquinol. 2-Polyprenyl-6-methoxyphenol + Oxygen <=> 2-Methoxy-6-all-trans-polyprenyl-1,4-benzoquinol + H2O (R12658, EC 1.14.13.-). Catalysed by 2-octaprenyl-6-methoxyphenol hydroxylase: ubiH (RZV17_04500).
- 3-Demethylubiquinol => Ubiquinol. S-Adenosyl-L-methionine + 3-Demethylubiquinol <=> S-Adenosyl-L-homocysteine + Ubiquinol (R12657, EC 2.1.1.64). Catalysed by 2-polyprenyl-6-hydroxyphenyl methylase / 3-demethylubiquinone-9 3-methyltransferase: ubiG.
- 7,8-Dihydroneopterin => 6-(Hydroxymethyl)-7,8-dihydropterin. 7,8-Dihydroneopterin <=> Glycolaldehyde + 6-(Hydroxymethyl)-7,8-dihydropterin (R03504, EC 4.1.2.25). Catalysed by 7,8-dihydroneopterin aldolase/epimerase/oxygenase: folB (RZV17_18085).
- 6-(Hydroxymethyl)-7,8-dihydropterin => Dihydropteroate. 6-(Hydroxymethyl)-7,8-dihydropterin + 4-Aminobenzoate <=> Dihydropteroate + H2O (R03066, EC 2.5.1.15). Catalysed by dihydropteroate synthase: folP (RZV17_08660).
- 6-Hydroxymethyl-7,8-dihydropterin diphosphate => Dihydropteroate. 6-Hydroxymethyl-7,8-dihydropterin diphosphate + 4-Aminobenzoate <=> Diphosphate + Dihydropteroate (R03067, EC 2.5.1.15). Catalysed by dihydropteroate synthase: folP.
- 2-Oxo-3-hydroxy-4-phosphobutanoate <=> O-Phospho-4-hydroxy-L-threonine. O-Phospho-4-hydroxy-L-threonine + 2-Oxoglutarate <=> 2-Oxo-3-hydroxy-4-phosphobutanoate + L-Glutamate (R05085, EC 2.6.1.52). Catalysed by phosphoserine aminotransferase: serC (RZV17_08295).
- O-Phospho-4-hydroxy-L-threonine => 2-Amino-3-oxo-4-phosphonooxybutyrate. O-Phospho-4-hydroxy-L-threonine + NAD+ <=> 2-Amino-3-oxo-4-phosphonooxybutyrate + NADH + H+ (R05681, EC 1.1.1.262). Catalysed by 4-hydroxythreonine-4-phosphate dehydrogenase: pdxA (RZV17_04470).
- 2-Amino-3-oxo-4-phosphonooxybutyrate => 3-Amino-2-oxopropyl phosphate. 2-Amino-3-oxo-4-phosphonooxybutyrate <=> 3-Amino-2-oxopropyl phosphate + CO2 (R07406, EC 1.1.1.262). Catalysed by 4-hydroxythreonine-4-phosphate dehydrogenase: pdxA.
- Pantetheine 4'-phosphate => Dephospho-CoA. ATP + Pantetheine 4'-phosphate <=> Diphosphate + Dephospho-CoA (R03035, EC 2.7.7.3). Catalysed by pantetheine-phosphate adenylyltransferase: coaD (RZV17_12285).
- L-Glutamine => Carbamoyl phosphate. 2 ATP + L-Glutamine + HCO3- + H2O <=> 2 ADP + Orthophosphate + L-Glutamate + Carbamoyl phosphate (R00575, EC 6.3.5.5). Catalysed by carbamoyl-phosphate synthase large subunit: carB (RZV17_09385); carbamoyl-phosphate synthase small subunit: carA (RZV17_09375).
- Orotate + 5-Phospho-alpha-D-ribose 1-diphosphate => Orotidine 5'-phosphate. Orotidine 5'-phosphate + Diphosphate <=> Orotate + 5-Phospho-alpha-D-ribose 1-diphosphate (R01870, EC 2.4.2.10). Catalysed by orotate phosphoribosyltransferase: pyrE (RZV17_18240).
- Orotidine 5'-phosphate => UMP. Orotidine 5'-phosphate <=> UMP + CO2 (R00965, EC 4.1.1.23). Catalysed by orotidine-5'-phosphate decarboxylase: pyrF (RZV17_19680).
- 8-Amino-7-oxononanoate => 7,8-Diaminononanoate. S-Adenosyl-L-methionine + 8-Amino-7-oxononanoate <=> S-Adenosyl-4-methylthio-2-oxobutanoate + 7,8-Diaminononanoate (R03231, EC 2.6.1.62). Catalysed by adenosylmethionine---8-amino-7-oxononanoate aminotransferase: bioA (RZV17_14640).
- 7,8-Diaminononanoate => Dethiobiotin. ATP + 7,8-Diaminononanoate + CO2 <=> ADP + Orthophosphate + Dethiobiotin (R03182, EC 6.3.3.3). Catalysed by dethiobiotin synthetase: bioD (RZV17_16840).
- (R)-Pantoate + beta-Alanine => Pantothenate. ATP + (R)-Pantoate + beta-Alanine <=> AMP + Diphosphate + Pantothenate (R02473, EC 6.3.2.1). Catalysed by pantoate--beta-alanine ligase: panC (RZV17_08925).
- GTP => (8S)-3',8-Cyclo-7,8-dihydroguanosine 5'-triphosphate. GTP + S-Adenosyl-L-methionine + Reduced acceptor <=> (8S)-3',8-Cyclo-7,8-dihydroguanosine 5'-triphosphate + 5'-Deoxyadenosine + L-Methionine + Acceptor (R09394, EC 4.1.99.22). Catalysed by GTP 3',8-cyclase: moaA (RZV17_05500).
- (8S)-3',8-Cyclo-7,8-dihydroguanosine 5'-triphosphate => Precursor Z. (8S)-3',8-Cyclo-7,8-dihydroguanosine 5'-triphosphate + H2O <=> Precursor Z + Diphosphate (R11372, EC 4.6.1.17). Catalysed by cyclic pyranopterin monophosphate synthase: moaC (RZV17_05505).
- Molybdopterin => Adenylated molybdopterin. ATP + Molybdopterin <=> Diphosphate + Adenylated molybdopterin (R09726, EC 2.7.7.75). Catalysed by molybdopterin adenylyltransferase: moaB (RZV17_04845).
- 8-Amino-7-(carboxyamino)nonanoate => Dethiobiotin. 8-Amino-7-(carboxyamino)nonanoate + ATP <=> Dethiobiotin + ADP + Orthophosphate (R12934, EC 6.3.3.3). Catalysed by dethiobiotin synthetase: bioD.
- N6-(1,2-Dicarboxyethyl)-AMP => AMP. N6-(1,2-Dicarboxyethyl)-AMP <=> Fumarate + AMP (R01083, EC 4.3.2.2). Catalysed by adenylosuccinate lyase: purB (RZV17_07760).
- 5,10-Methylenetetrahydrofolate <=> 5,10-Methenyltetrahydrofolate. 5,10-Methylenetetrahydrofolate + NADP+ <=> 5,10-Methenyltetrahydrofolate + NADPH (R01220, EC 1.5.1.5). Catalysed by methylenetetrahydrofolate dehydrogenase (NADP+) / methenyltetrahydrofolate cyclohydrolase: folD (RZV17_11165).
- 5,10-Methenyltetrahydrofolate <=> 10-Formyltetrahydrofolate. 5,10-Methenyltetrahydrofolate + H2O <=> 10-Formyltetrahydrofolate + H+ (R01655, EC 3.5.4.9). Catalysed by methylenetetrahydrofolate dehydrogenase (NADP+) / methenyltetrahydrofolate cyclohydrolase: folD.
- gamma-L-Glutamyl-L-cysteine => Glutathione. ATP + gamma-L-Glutamyl-L-cysteine + Glycine <=> ADP + Orthophosphate + Glutathione (R00497, EC 6.3.2.3). Catalysed by glutathione synthase: gshB (RZV17_14775).
- Heme => Heme O. Heme + H2O + trans,trans-Farnesyl diphosphate <=> Heme O + Diphosphate (R07411, EC 2.5.1.141). Catalysed by heme o synthase: cyoE (RZV17_18125).
- GTP => 7,8-Dihydroneopterin 3'-triphosphate. GTP + H2O <=> 7,8-Dihydroneopterin 3'-triphosphate + Formate (R00424, EC 3.5.4.16). Catalysed by GTP cyclohydrolase IB: folE2 (RZV17_08900).
- 7,8-Dihydroneopterin 3'-triphosphate => 6-Pyruvoyltetrahydropterin. 7,8-Dihydroneopterin 3'-triphosphate <=> 6-Pyruvoyltetrahydropterin + Triphosphate (R04286, EC 4.2.3.12). Catalysed by 6-pyruvoyltetrahydropterin/6-carboxytetrahydropterin synthase: queD (RZV17_16830).
- Enzyme N6-(dihydrolipoyl)lysine <=> Enzyme N6-(lipoyl)lysine. Enzyme N6-(dihydrolipoyl)lysine + NAD+ <=> Enzyme N6-(lipoyl)lysine + NADH + H+ (R07618, EC 1.8.1.4). Catalysed by dihydrolipoyl dehydrogenase: lpdA (RZV17_07725), lpdA (RZV17_17035).
- L-Methionine => S-Adenosyl-L-methionine. Orthophosphate + Diphosphate + S-Adenosyl-L-methionine <=> ATP + L-Methionine + H2O (R00177, EC 2.5.1.6). Catalysed by S-adenosylmethionine synthetase: metK (RZV17_04270).
- Nicotinate => Nicotinate D-ribonucleotide. Nicotinate D-ribonucleotide + Diphosphate + ADP + Orthophosphate <=> Nicotinate + 5-Phospho-alpha-D-ribose 1-diphosphate + ATP + H2O + H+ (R01724, EC 6.3.4.21). Catalysed by nicotinate phosphoribosyltransferase: pncB (RZV17_03865).

[Other genes on the map]
- folK (RZV17_03550): 2-amino-4-hydroxy-6-hydroxymethyldihydropteridine diphosphokinase [K00950; EC 2.7.6.3]
- folK (RZV17_08915): 2-amino-4-hydroxy-6-hydroxymethyldihydropteridine diphosphokinase [K00950; EC 2.7.6.3]

Name of this pathway: Biosynthesis of cofactors - Xanthomonas cannabis DAR41331
KEGG pathway xcd01240
Class: Pathway map

[Modules complete in this genome]
- Adenine ribonucleotide biosynthesis, IMP => ADP,ATP (M00049)
